iCTH665 (maranasgroup/iCTH669): genome-scale metabolic model of an organism or community that the file does not name
File iCTH665_final.sbml in the GitHub repository maranasgroup/iCTH669.
This genome-scale model of Clostridium thermocellum is built upon the genome-scale model iCBI665 presented in:
Title: Development of a Genome-Scale Metabolic Model of Clostridium thermocellum and Its Applications for Integration of Multi-Omics Datasets and Computational Strain Design
Authors: Garcia, Sergio; Thompson, R. Adam; Giannone, Richard J.; Dash, Satyakam; Maranas, Costas D.; and Trinh, Cong T.
Journal: Fronteirs in Bioengineering and Biotechnology
This new model is named iCTH664, as indicated above.
KEGG genome identifier: T01933
KEGG genome name: Hungateiclostridium thermocellum DSM 1313 (Clostridium thermocellum DSM 1313)
NCBI genome accession: NC_017304

The model has 895 reactions, 834 metabolites and 665 genes. Metabolites by compartment: cytosol 758, extracellular space 76.
The model file names no subsystems; reactions are grouped by the subsystem or pathway that their identifiers have in BiGG, VMH, KEGG or MetaCyc, so a group may be only a fragment of its pathway.

Subsystems (reactions, genes):
- Exchange and demand reactions: 79, 0
- Reactions with no subsystem: 67, 123
- Cofactor and Prosthetic Group Biosynthesis: 65, 77
- Transport: 56, 82
- Nucleotide Salvage Pathway: 56, 31
- Cell Envelope Biosynthesis: 46, 34
- Alternate Carbon Metabolism: 30, 28
- Arginine and proline metabolism: 23, 25
- Pyrimidine metabolism: 20, 10
- tRNA charging: 20, 21
- Purine and Pyrimidine Biosynthesis: 17, 18
- Glycolysis / Gluconeogenesis: 15, 22
- Histidine metabolism: 14, 15
- Tyrosine, Tryptophan, and Phenylalanine Metabolism: 13, 18
- Valine, leucine, and isoleucine metabolism: 12, 12
- Cysteine Metabolism: 11, 14
- Membrane Lipid Metabolism: 11, 7
- Methionine Metabolism: 10, 11
- Phenylalanine, tyrosine and tryptophan biosynthesis: 10, 12
- Biotin metabolism: 10, 6
- Pyruvate metabolism: 9, 7
- Transport, extracellular: 8, 15
- Folate biosynthesis: 8, 4
- Threonine and Lysine Metabolism: 8, 11
- Folate Metabolism: 8, 7
- ATP-driven transport: 8, 7
- Purine metabolism: 7, 8
- Fructose and mannose metabolism: 7, 7
- Valine, leucine and isoleucine biosynthesis: 7, 7
- Limonene and pinene degradation: 7, 8
- Amino sugar and nucleotide sugar metabolism: 6, 7
- Pantothenate and CoA biosynthesis: 6, 4
- Fatty acid biosynthesis: 6, 10
- Naphthalene degradation: 6, 4
- Citric Acid Cycle: 5, 7
- Alanine and Aspartate Metabolism: 5, 12
- One carbon pool by folate: 5, 4
- Pentose phosphate pathway: 5, 7
- Phenylalanine metabolism: 5, 4
- Nicotinate and nicotinamide metabolism: 5, 3
- Peptidoglycan biosynthesis: 5, 2
- Complex Alcohol Metabolism: 5, 2
- Glutamate metabolism: 4, 19
- NAD Metabolism: 4, 5
- Glycine and Serine Metabolism: 4, 5
- Aminosugar metabolism: 4, 9
- Glycine, serine and threonine metabolism: 4, 7
- Glycerophospholipid metabolism: 4, 3
- Propanoate metabolism: 4, 11
- Butanoate metabolism: 4, 7
- Amino Acid Metabolism: 4, 6
- Lysine biosynthesis: 4, 4
- Valine, leucine and isoleucine degradation: 4, 2
- Peptidoglycan Metabolism: 4, 6
- Biosynthesis of steroids: 4, 5
- Central Metabolism: 3, 15
- Citrate cycle (TCA cycle): 3, 4
- Galactose metabolism: 3, 3
- Thiamine metabolism: 3, 3
- Glycerolipid metabolism: 3, 2
- Terpenoid backbone biosynthesis: 3, 4
- Drug metabolism - other enzymes: 3, 3
- Anaplerotic Reactions: 2, 2
- Nucleotides: 2, 3
- Pentose and glucuronate interconversions: 2, 2
- Energy Metabolism: 2, 2
- Cysteine and methionine metabolism: 2, 2
- Tryptophan metabolism: 2, 1
- Porphyrin and chlorophyll metabolism: 2, 2
- Riboflavin metabolism: 2, 2
- Benzoate degradation: 2, 3
- Aminobenzoate degradation: 2, 5
- Vitamins and Cofactor Biosynthesis: 2, 1
- Tropane, piperidine and pyridine alkaloid biosynthesis: 2, 5
- Bisphenol degradation: 2, 4
- Cofactor biosynthesis: Thiamine (B1): 2, 4
- Lipopolysaccharide Biosynthesis / Recycling: 2, 1
- Methanogenesis: 2, 3
- Starch and sucrose metabolism: 2, 1
- Glycolysis / Gluconeogenesis;Alanine and aspartate metabolism: 1, 3
- Aminosugars metabolism: 1, 1
- UREA CYCLE: 1, 3
- Nitrite metabolism: 1, 1
- Alanine, aspartate and glutamate metabolism: 1, 1
- Nucleotide Metabolism: 1, 1
- Glyoxylate Metabolism: 1, 1
- superpathway of L-methionine biosynthesis (by sulfhydrylation): 1, 0
- Sulfur metabolism: 1, 2
- Cellulose Metabolism: 1, 1
- Methionine and cysteine metabolism: 1, 1
- N-Glycan biosynthesis: 1, 3
- Methylglyoxal Metabolism: 1, 1
- Zeatin biosynthesis: 1, 1
- Fatty acid activation: 1, 1
- Glycine, serine and threonine metabolism;Lysine biosynthesis: 1, 2
- Murein Biosynthesis: 1, 2
- Pyrimidine Biosynthesis: 1, 2
- Glyoxylate and dicarboxylate metabolism: 1, 1
- Urea cycle and metabolism of amino groups: 1, 1
- Oxidative Phosphorylation: 1, 2
- Cholesterol metabolism: 1, 1
- L-lysine biosynthesis I: 1, 1
- Urea cycle/amino group metabolism: 1, 1
- Carbohydrate Metabolism: 1, 0
- Cofactor and Prosthetic Group Biosynthesis, Pantothenate and CoA Biosynthesis: 1, 1
- Penicillin and cephalosporin biosynthesis: 1, 1
- Energy Production and Conversion: 1, 2
- Lysine degradation: 1, 1
- Sphingolipid metabolism: 1, 1
- Purine metabolism (De novo): 1, 1
- CoA Biosynthesis: 1, 1
- Tetrahydrobiopterin: 1, 1
- gallate degradation II: 1, 3
- lactose degradation II: 1, 1
- Tyrosine metabolism: 1, 1
- Cyanoamino acid metabolism: 1, 3
- Stilbene, coumarine and lignin biosynthesis: 1, 3
- Respiration: 1, 2
- Cofactor biosynthesis: Vitamin B6: 1, 1
- Vitamin B12 metabolism: 1, 1
- Phenylpropanoid biosynthesis: 1, 1
- Caprolactam degradation: 1, 4
- thiazole biosynthesis II (aerobic bacteria): 1, 1
- molybdenum cofactor biosynthesis: 1, 1
- Fatty acid synthesis: 1, 2
- Geraniol degradation: 1, 1
- ribose phosphorylation: 1, 1
- Methane metabolism: 1, 1
- Hydrogen production: 1, 8
- iron reduction and absorption: 1, 0
- Aromatic Compounds Degradation, Phenylacetyl CoA Catabolom: 1, 0
- Biosynthesis of unsaturated fatty acids: 1, 0
- Teichoic acid biosynthesis: 1, 0
- Biomass and maintenance functions: 1, 4
- sedoheptulose bisphosphate bypass: 1, 1
- Alternate Carbon and Nitrogen source, D Amino acids Metabolism: 1, 0
- Redox Metabolism: 1, 0
- Cofactor biosynthesis: Biotin biosynthesis: 1, 2
- (aminomethyl)phosphonate degradation: 1, 1
- Transport of unknown mechanism: 1, 1
- Exchange Flux: 1, 0

Biomass reaction C. therm biomass objective function for cellulose grown cultures, protein content: 0.467783 L Alanyl tRNA c + 0.145908 L Arginyl tRNA c + 0.195193 Asn tRNAAsn c + 0.26154 L Aspartyl tRNAAsp c + 0.0594773 L Cysteinyl tRNACys c + 0.311982 L Glutamyl tRNA Glu c + 0.105122 Gln tRNAGln c + 0.60835 Glycyl tRNAGly c + 0.0546745 L Histidyl tRNAHis c + 0.392866 L Isoleucyl tRNAIle c + 0.400734 L Leucyl tRNA c + 0.374779 L Lysine tRNA Lys c + 0.100388 L Methionyl tRNA c + 0.151182 L Phenylalanyl tRNAPhe c + 0.182683 L Prolyl tRNAPro c + 0.358621 L Seryl tRNASer c + 0.26109 L Threonyl tRNAThr c + 0.0250222 L Tryptophanyl tRNATrp c + 0.136086 L Tyrosyl tRNATyr c + 0.375451 L Valyl tRNAVal c + 6.409 H2O_c + 6.409 ATP_c => 6.409 AMP_c + 6.409 H plus c + 6.409 PPi_c + biomass sub-pseudometabolite, protein component + 0.467783 tRNAAla_c + 0.145908 tRNAArg_c + 0.195193 tRNAAsn_c + 0.26154 tRNAAsp_c + 0.0594773 tRNACys_c + 0.311982 tRNA Glu c + 0.105122 tRNAGln_c + 0.60835 tRNAGly_c + 0.0546745 tRNAHis_c + 0.392866 tRNAIle_c + 0.400734 tRNALeu_c + 0.374779 tRNALys_c + 0.100388 tRNAMet_c + 0.151182 tRNAPhe_c + 0.182683 tRNAPro_c + 0.358621 tRNASer_c + 0.26109 tRNAThr_c + 0.0250222 tRNATrp_c + 0.136086 tRNATyr_c + 0.375451 tRNAVal_c

Biomass reaction C. therm biomass objective function for cellulose grown cultures, neucleic acid synthesis: 0.0269389 dATP_c + 0.0160814 dCTP_c + 0.0141142 dGTP_c + 0.0277426 TTP_c + 0.0422611 CTP_c + 0.0371285 GTP_c + 0.0658497 UTP_c + 0.23861 H2O_c + 0.299626 ATP_c => 0.26339 AMP_c + 0.502 H plus c + 0.502 PPi_c + biomass sub-pseudometabolite, neucleic acid component